One subsystem of Lactobacillus rhamnosus strain 116 (Tjmoutinho/Lactobacillus), a genome-scale metabolic model of Lacticaseibacillus rhamnosus: 3 reactions and 4 genes.
The model file names no subsystems; reactions are grouped by the subsystem or pathway that their identifiers have in BiGG, VMH, KEGG or MetaCyc, so a group may be only a fragment of its pathway.

reaction | equation | compartment | EC | gene rule | PMID
ATP:acetate phosphotransferase | ATP + Acetate ⇌ ADP + Acetylphosphate | cytosol | 2.7.2.1, 2.7.2.15 | 47715__SBML_DOTWSBML_DOT__peg_._235 or 47715__SBML_DOTWSBML_DOT__peg_._2758 | -
acetyl-CoA:phosphate acetyltransferase | Phosphate + Acetyl-CoA ⇌ CoA + Acetylphosphate | cytosol | 2.3.1.8 | 47715__SBML_DOTWSBML_DOT__peg_._115 | -
L-arginine:taurine amidinotransferase | L-Arginine + Taurine ⇌ Ornithine + Taurocyamine | cytosol | 2.1.4.1 | 47715__SBML_DOTWSBML_DOT__peg_._469 | -

Genes: 47715__SBML_DOTWSBML_DOT__peg_._235, 47715__SBML_DOTWSBML_DOT__peg_._2758, 47715__SBML_DOTWSBML_DOT__peg_._469, 47715__SBML_DOTWSBML_DOT__peg_._115

Subsystem: Taurine and hypotaurine metabolism